Cell wall biosynthesis in Enterococcus faecalis UAA702
Subsystem of AGORA2 Enterococcus faecalis UAA702, a genome-scale metabolic model of Enterococcus faecalis UAA702, version 2.01. It holds 64 reactions and 31 genes.

reaction | equation | compartment | EC | gene rule | PMID
CDPGLYCGPT: CDP-glycerol polyglycerophosphate glycerophosphotransferase | N-Acetyl-beta-D-mannosaminyl-1,4-N-acetyl-D- glucosaminyldiphosphoundecaprenol + 45 CDPglycerol <=> 45 CMP + 45 H+ + Prenol-45n teichoic acid | cytosol | - | UK1_RS09380 and (UK1_RS14250 or UK1_RS15260) | -
ALAPGPL: D-alanine-polyphosphoribitol ligase | 45 D-alanine + 45 ATP + Prenol-45n teichoic acid => 45 AMP + 45 H2O + 45 Diphosphate + Prenol-45n teichoic acid-alanine substituted | cytosol | - | UK1_RS16260 and UK1_RS16275 and UK1_RS16270 and UK1_RS16265 | -
TECAAE: Teichoic acid D-alanine substituted export | Peptidoglycan polymer (n-1 subunits) + Prenol-45n teichoic acid-alanine substituted <=> glycerol teichoic acid (n=45), linked, D-ala substituted + Undecaprenyl phosphate | cytosol | - | (UK1_RS14320 or UK1_RS15230) and (UK1_RS14325 or UK1_RS15225) | -
ACGAMT: UDP-N-acetylglucosamine:undecaprenylphosphate N-acetylglucosamine -1-phosphate transferase | UDP-N-acetyl-alpha-D-glucosamine(2-) + Undecaprenyl phosphate => UMP + Undecaprenyl diphospho N-acetyl-glucosamine | cytosol | 2.7.8.33 | UK1_RS14380 | -
TECA4S: Minor teichoic acid synthesis (n=30) | H2O + 30 UDP-N-acetyl-D-galactosamine(2-) + 30 UDPglucose <=> minor teichoic acid (acetylgalactosamine glucose phosphate, n=30) + 30 UDP + 30 UMP | cytosol | - | - | -
PAPPT2: phospho-N-acetylmuramoyl-pentapeptide-transferase (gamma-glutamate) | UDP-N-acetylmuramoyl-L-alanyl-gamma-D-glutamyl-L-lysyl-D-alanyl-D-alanine + Undecaprenyl phosphate => Undecaprenyl-diphospho-N-acetylmuramoyl-L-alanyl-gamma-D-glutamyl-L-lysyl-D-alanyl-D-alanine + UMP | cytosol | 2.7.8.13 | UK1_RS08415 | -
UAGPT2: UDP-N-acetylglucosamine-N-acetylmuramyl-(pentapeptide)pyrophosphoryl-undecaprenol N-acetylglucosamine transferase | Undecaprenyl-diphospho-N-acetylmuramoyl-L-alanyl-gamma-D-glutamyl-L-lysyl-D-alanyl-D-alanine + UDP-N-acetyl-alpha-D-glucosamine(2-) => H+ + Undecaprenyl-diphospho-N-acetylmuramoyl-(N-acetylglucosamine)-L-alanyl-gamma-D-glutamyl-L-lysyl-D-alanyl-D-alanine + UDP | cytosol | 2.4.1.227 | UK1_RS08425 | -
GLNSP2: glutamine synthetase (uaaGgla) | ATP + Ammonium + Undecaprenyl-diphospho-N-acetylmuramoyl-(N-acetylglucosamine)-L-alanyl-gamma-D-glutamyl-L-lysyl-D-alanyl-D-alanine => ADP + H+ + phosphate + Undecaprenyl-diphospho-N-acetylmuramoyl-(N-acetylglucosamine)-L-alanyl-D-isoglutaminyl-L-lysyl-D-alanyl-D-alanine | cytosol | 6.3.1.2 | UK1_RS14205 | -
PAPPT3: phospho-N-acetylmuramoyl-pentapeptide-transferase (meso-2,6-diaminopimelate) | Undecaprenyl phosphate + UDP-N-acetylmuramoyl-L-alanyl-D-glutamyl-meso-2,6-diaminopimeloyl-D-alanyl-D-alanine => Undecaprenyl-diphospho-N-acetylmuramoyl-L-alanyl-D-glutamyl-meso-2,6-diaminopimeloyl-D-alanyl-D-alanine + UMP | cytosol | 2.7.8.13 | UK1_RS08415 | -
UAGPT3: UDP-N-acetylglucosamine-N-acetylmuramyl-(pentapeptide)pyrophosphoryl-undecaprenol N-acetylglucosamine transferase | UDP-N-acetyl-alpha-D-glucosamine(2-) + Undecaprenyl-diphospho-N-acetylmuramoyl-L-alanyl-D-glutamyl-meso-2,6-diaminopimeloyl-D-alanyl-D-alanine => H+ + Undecaprenyl-diphospho-N-acetylmuramoyl-(N-acetylglucosamine)-L-ala-D-glu-meso-2,6-diaminopimeloyl-D-ala-D-ala + UDP | cytosol | 2.4.1.227 | UK1_RS08425 | -
GLNSP3: glutamine synthetase (uaagmda) | ATP + Ammonium + Undecaprenyl-diphospho-N-acetylmuramoyl-(N-acetylglucosamine)-L-ala-D-glu-meso-2,6-diaminopimeloyl-D-ala-D-ala => ADP + H+ + phosphate + Undecaprenyl-diphospho-N-acetylmuramoyl-(N-acetylglucosamine)-L-alanyl-D-glutaminyl-meso-2,6-diaminopimeloyl-D-alanyl-D-alanine | cytosol | 6.3.1.2 | UK1_RS14205 | -
PEPGLY: Peptidoglycan subunit synthesis | Peptidoglycan polymer (n-1 subunits) + H+ + Undecaprenyl-diphospho-N-acetylmuramoyl-(N-acetylglucosamine)-L-ala-D-glu-meso-2,6-diaminopimeloyl-D-ala-D-ala => Peptidoglycan polymer (n subunits) + CO2 + Undecaprenyl diphosphate | cytosol | - | UK1_RS11850 or UK1_RS06815 or UK1_RS09260 | -
UDCPDP: undecaprenyl-diphosphatase | H2O + Undecaprenyl diphosphate => H+ + phosphate + Undecaprenyl phosphate | cytosol | 3.6.1.27 | UK1_RS15020 | -
TECAGE: Teichoic acid glucose substituted export | Peptidoglycan polymer (n-1 subunits) + Prenol-45n teichoic acid-glucose substituted <=> glycerol teichoic acid (n=45), linked, glucose substituted + Undecaprenyl phosphate | cytosol | - | (UK1_RS15230 or UK1_RS14320) and (UK1_RS15225 or UK1_RS14325) | -
TECAUE: Teichoic acid unsubstituted export | Peptidoglycan polymer (n-1 subunits) + Prenol-45n teichoic acid <=> glycerol teichoic acid (n=45), linked, unsubstituted + Undecaprenyl phosphate | cytosol | - | (UK1_RS15225 or UK1_RS14325) and (UK1_RS15230 or UK1_RS14320) | -
PGPGT: Polyglycerol-phosphate alpha-glucosyltransferase | Prenol-45n teichoic acid + 45 UDPglucose <=> 45 H+ + Prenol-45n teichoic acid-glucose substituted + 45 UDP | cytosol | - | - | -
ETHAAL: Ethanolamine ammonia-lyase | Ethanolamine => Acetaldehyde + Ammonium | cytosol | 4.3.1.7 | UK1_RS11320 or UK1_RS11315 | -
G1PACT: glucosamine-1-phosphate N-acetyltransferase | Acetyl-CoA + D-Glucosamine 1-phosphate => N-Acetyl-D-glucosamine 1-phosphate + CoA + H+ | cytosol | 2.3.1.157 | 1158640.3.100_5_4.peg | -
GLNSP1: glutamine synthetase (uaaAgld) | ATP + Ammonium + Undecaprenyl-diphospho-N-acetylmuramoyl-(N-acetylglucosamine)-L-alanyl-D-glutamyl-L-lysyl-D-alanyl-D-alanine => ADP + H+ + phosphate + Undecaprenyl-diphospho-N-acetylmuramoyl-(N-acetylglucosamine)-L-alanyl-D-glutaminyl-L-lysyl-D-alanyl-D-alanine | cytosol | 6.3.1.2 | UK1_RS14205 | -
HDG3PACT: Hexadecanoyl(palmitoyl)-glycerol-3-phosphate O-acyltransferase | Glycerol 3-phosphate + fa6coa,Iso-C16:0 CoA Isohexadecanoyl-CoA <=> 1-hexadecanoyl-sn-glycerol 3-phosphate + CoA | cytosol | - | UK1_RS17915 and unknown gene | -
IHDUDPMG: isoheptadecanoyl-UDP-glucosyltransferase (monoglucosyl) | 1,2-Diisoheptadecanoyl-sn-glycerol + UDPglucose <=> H+ + Monoglucosyl-1,2 diisoheptadecanoylglycerol + UDP | cytosol | - | - | -
IHDUDPG: isoheptadecanoyl-UDP-glucosyltransferase (diglucosyl) | Monoglucosyl-1,2 diisoheptadecanoylglycerol + UDPglucose <=> Diglucosyl-1,2 diisoheptadecanoylglycerol + H+ + UDP | cytosol | - | - | -
TECA1SI17: isoheptadecanoyl-lipoteichoic acid synthesis (n=24), linked, unsubstituted | 24 CDPglycerol + Diglucosyl-1,2 diisoheptadecanoylglycerol <=> 24 CMP + 24 H+ + Isoheptadecanoyllipoteichoic acid (n=24), linked, unsubstituted | cytosol | 2.7.8.12 | UK1_RS15260 or UK1_RS14250 | -
TECA2SI17: Isoheptadecanoyl-lipoteichoic acid synthesis n=24 linked glucose substituted | Isoheptadecanoyllipoteichoic acid (n=24), linked, unsubstituted + 24 UDPglucose <=> 24 H+ + Isoheptadecanoyllipoteichoic acid (n=24), linked, glucose substituted + 24 UDP | cytosol | - | - | -
TECA3SI17: Isoheptadecanoyl-lipoteichoic acid synthesis n=24 unlinked D-alanine substituted | 24 D-alanine + 24 ATP + Isoheptadecanoyllipoteichoic acid (n=24), linked, unsubstituted => 24 AMP + 24 H2O + Isoheptadecanoyllipoteichoic acid (n=24), linked, D-alanine substituted + 24 Diphosphate | cytosol | - | UK1_RS16260 | -
TECA5SI17: isoheptadecanoyl-lipoteichoic acid synthesis (n=24), linked, N-acetylglucosamine substituted | Isoheptadecanoyllipoteichoic acid (n=24), linked, unsubstituted + 24 UDP-N-acetyl-alpha-D-glucosamine(2-) <=> 24 H+ + Isoheptadecanoyllipoteichoic acid (n=24), linked, N-acetyl-D-glucosamine + 24 UDP | cytosol | 2.7.8.- | UK1_RS14380 | -
PGAMT: phosphoglucosamine mutase | D-Glucosamine 1-phosphate <=> D-Glucosamine 6-phosphate | cytosol | 5.4.2.10 | 1158640.3.2040_3.peg or 1158640.3.2190_3.peg or 1158640.3.562_3.peg | -
SGAT: Stearoyl-glycerol-3-phosphate O-acyltransferase | Glycerol 3-phosphate + Stearoyl-CoA (n-C18:0CoA) => 1-octadecanoyl-sn-glycerol 3-phosphate + CoA | cytosol | - | unknown gene and UK1_RS17915 | -
SUDPMGT: Stearoyl-UDP-glucosyltransferase monoglucosyl | 1,2-Diacyl-sn-glycerol (dioctadecanoyl, n-C18:0) + UDPglucose => H+ + Monoglucosyl-1,2 distearoylglycerol + UDP | cytosol | - | - | -
SUDPDGT: Stearoyl-UDP-glucosyltransferase diglucosyl | Monoglucosyl-1,2 distearoylglycerol + UDPglucose => Diglucosyl-1,2 distearoylglycerol + H+ + UDP | cytosol | - | - | -
TECA1S180: stearoyl-lipoteichoic acid synthesis (n=24), linked, unsubstituted | 24 CDPglycerol + Diglucosyl-1,2 distearoylglycerol <=> 24 CMP + 24 H+ + Stearoyllipoteichoic acid (n=24), linked, unsubstituted | cytosol | 2.7.8.12 | UK1_RS15260 or UK1_RS14250 | -
TECA2S180: Stearoyl-lipoteichoic acsd synthesis n=24 linked glucose substituted | Stearoyllipoteichoic acid (n=24), linked, unsubstituted + 24 UDPglucose <=> 24 H+ + Stearoyllipoteichoic acid (n=24), linked, glucose substituted + 24 UDP | cytosol | - | - | -
TECA3S180: Stearoyl-lipoteichoic acid synthesis n=24 unlinked D-alanine substituted | 24 D-alanine + 24 ATP + Stearoyllipoteichoic acid (n=24), linked, unsubstituted => 24 AMP + 24 H2O + 24 Diphosphate + Stearoyllipoteichoic acid (n=24), linked, D-alanine substituted | cytosol | - | UK1_RS16260 | -
TECA5S180: stearoyl-lipoteichoic acid synthesis (n=24), linked, N-acetylglucosamine substituted | Stearoyllipoteichoic acid (n=24), linked, unsubstituted + 24 UDP-N-acetyl-alpha-D-glucosamine(2-) <=> 24 H+ + Stearoyllipoteichoic acid (n=24), linked, N-acetyl-D-glucosamine + 24 UDP | cytosol | 2.7.8.- | UK1_RS14380 | -
TDG3PACT: Tetradecanoyl-CoA(myristoyl)-glycerol-3-phosphate O-acyltransferase | Glycerol 3-phosphate + Tetradecanoyl-CoA (n-C14:0CoA) <=> 1-tetradecanoyl-sn-glycerol 3-phosphate + CoA | cytosol | - | UK1_RS17915 and unknown gene | -
TDPDRE: DTDP-4-Dehydrorhamnose 3, 5-Epimerase | dTDP-4-dehydro-6-deoxy-alpha-D-glucose(2-) => dTDP-4-dehydro-6-deoxy-L-mannose(2-) | cytosol | 5.1.3.13 | UK1_RS14355 | -
TECA1S140: myristoyl-lipoteichoic acid synthesis (n=24), linked, unsubstituted | 24 CDPglycerol + Diglucosyl-1,2 dimyristoylglycerol <=> 24 CMP + 24 H+ + Myristoyllipoteichoic acid (n=24), linked, unsubstituted | cytosol | 2.7.8.12 | UK1_RS14250 or UK1_RS15260 | -
TECA3S140: Myristoyl-lipoteichoic acid synthesis n=24 unlinked D-alanine substituted | 24 D-alanine + 24 ATP + Myristoyllipoteichoic acid (n=24), linked, unsubstituted => 24 AMP + 24 H2O + Myristoyllipoteichoic acid (n=24), linked, D-alanine substituted + 24 Diphosphate | cytosol | - | UK1_RS16260 | -
TECA5S140: myristoyl-lipoteichoic acid synthesis (n=24), linked, N-acetylglucosamine substituted | Myristoyllipoteichoic acid (n=24), linked, unsubstituted + 24 UDP-N-acetyl-alpha-D-glucosamine(2-) <=> 24 H+ + Myristoyllipoteichoic acid (n=24), linked, N-acetyl-D-glucosamine + 24 UDP | cytosol | 2.7.8.- | UK1_RS14380 | -
TECA1S160: palmitoyl-lipoteichoic acid synthesis (n=24), linked, unsubstituted | 24 CDPglycerol + Diglucosyl-1,2 dipalmitoylglycerol <=> 24 CMP + 24 H+ + Palmitoyllipoteichoic acid (n=24), linked, unsubstituted | cytosol | 2.7.8.12 | UK1_RS15260 or UK1_RS14250 | -
TECA3S160: Palmitoyl-lipoteichoic acid synthesis n=24 unlinked D-alanine substituted | 24 D-alanine + 24 ATP + Palmitoyllipoteichoic acid (n=24), linked, unsubstituted => 24 AMP + 24 H2O + Palmitoyllipoteichoic acid (n=24), linked, D-alanine substituted + 24 Diphosphate | cytosol | - | UK1_RS16260 | -
TECA5S160: palmitoyl-lipoteichoic acid synthesis (n=24), linked, N-acetylglucosamine substituted | Palmitoyllipoteichoic acid (n=24), linked, unsubstituted + 24 UDP-N-acetyl-alpha-D-glucosamine(2-) <=> 24 H+ + Palmitoyllipoteichoic acid (n=24), linked, N-acetyl-D-glucosamine + 24 UDP | cytosol | 2.7.8.- | UK1_RS14380 | -
TECA1SAI15: anteisopentadecanoyl-lipoteichoic acid synthesis (n=24), linked, unsubstituted | 24 CDPglycerol + Diglucosyl-1,2 dianteisopentadecanoylglycerol <=> Anteisopentadecanoyllipoteichoic acid (n=24), linked, unsubstituted + 24 CMP + 24 H+ | cytosol | 2.7.8.12 | UK1_RS14250 or UK1_RS15260 | -
TECA3SAI15: Anteisopentadecanoyl-lipoteichoic acid synthesis n=24 unlinked D-alanine substituted | Anteisopentadecanoyllipoteichoic acid (n=24), linked, unsubstituted + 24 D-alanine + 24 ATP => Anteisopentadecanoyllipoteichoic acid (n=24), linked, D-alanine substituted + 24 AMP + 24 H2O + 24 Diphosphate | cytosol | - | UK1_RS16260 | -
TECA5SAI15: anteisopentadecanoyl-lipoteichoic acid synthesis (n=24), linked, N-acetylglucosamine substituted | Anteisopentadecanoyllipoteichoic acid (n=24), linked, unsubstituted + 24 UDP-N-acetyl-alpha-D-glucosamine(2-) <=> Anteisopentadecanoyllipoteichoic acid (n=24), linked, N-acetyl-D-glucosamine + 24 H+ + 24 UDP | cytosol | 2.7.8.- | UK1_RS14380 | -
TECA1SAI17: anteisoheptadecanoyl-lipoteichoic acid synthesis (n=24), linked, unsubstituted | 24 CDPglycerol + Diglucosyl-1,2 dianteisoheptadecanoylglycerol <=> Anteisoheptadecanoyllipoteichoic acid (n=24), linked, unsubstituted + 24 CMP + 24 H+ | cytosol | 2.7.8.12 | UK1_RS14250 or UK1_RS15260 | -
TECA2SAI17: Anteisoheptadecanoyl-lipoteichoic acid synthesis n=24 linked glucose substituted | Anteisoheptadecanoyllipoteichoic acid (n=24), linked, unsubstituted + 24 UDPglucose <=> Anteisoheptadecanoyllipoteichoic acid (n=24), linked, glucose substituted + 24 H+ + 24 UDP | cytosol | - | - | -
TECA3SAI17: Anteisoheptadecanoyl-lipoteichoic acid synthesis n=24 unlinked D-alanine substituted | Anteisoheptadecanoyllipoteichoic acid (n=24), linked, unsubstituted + 24 D-alanine + 24 ATP => Anteisoheptadecanoyllipoteichoic acid (n=24), linked, D-alanine substituted + 24 AMP + 24 H2O + 24 Diphosphate | cytosol | - | UK1_RS16260 | -
TECA5SAI17: anteisoheptadecanoyl-lipoteichoic acid synthesis (n=24), linked, N-acetylglucosamine substituted | Anteisoheptadecanoyllipoteichoic acid (n=24), linked, unsubstituted + 24 UDP-N-acetyl-alpha-D-glucosamine(2-) <=> Anteisoheptadecanoyllipoteichoic acid (n=24), linked, N-acetyl-D-glucosamine + 24 H+ + 24 UDP | cytosol | 2.7.8.- | UK1_RS14380 | -
TECA1SI14: isotetradecanoyl-lipoteichoic acid synthesis (n=24), linked, unsubstituted | 24 CDPglycerol + Diglucosyl-1,2 diisotetradecanoylglycerol <=> 24 CMP + 24 H+ + Isotetradecanoyllipoteichoic acid (n=24), linked, unsubstituted | cytosol | 2.7.8.12 | UK1_RS14250 or UK1_RS15260 | -
TECA3SI14: Isotetradecanoyl-lipoteichoic acid synthesis n=24 unlinked D-alanine substituted | 24 D-alanine + 24 ATP + Isotetradecanoyllipoteichoic acid (n=24), linked, unsubstituted => 24 AMP + 24 H2O + Isotetradecanoyllipoteichoic acid (n=24), linked, D-alanine substituted + 24 Diphosphate | cytosol | - | UK1_RS16260 | -
TECA5SI14: isotetradecanoyl-lipoteichoic acid synthesis (n=24), linked, N-acetylglucosamine substituted | Isotetradecanoyllipoteichoic acid (n=24), linked, unsubstituted + 24 UDP-N-acetyl-alpha-D-glucosamine(2-) <=> 24 H+ + Isotetradecanoyllipoteichoic acid (n=24), linked, N-acetyl-D-glucosamine + 24 UDP | cytosol | 2.7.8.- | UK1_RS14380 | -
TECA1SI15: isopentadecanoyl-lipoteichoic acid synthesis (n=24), linked, unsubstituted | 24 CDPglycerol + Diglucosyl-1,2 diisopentadecanoylglycerol <=> 24 CMP + 24 H+ + Isopentadecanoyllipoteichoic acid (n=24), linked, unsubstituted | cytosol | 2.7.8.12 | UK1_RS14250 or UK1_RS15260 | -
TECA3SI15: Isopentadecanoyl-lipoteichoic acid synthesis n=24 unlinked D-alanine substituted | 24 D-alanine + 24 ATP + Isopentadecanoyllipoteichoic acid (n=24), linked, unsubstituted => 24 AMP + 24 H2O + Isopentadecanoyllipoteichoic acid (n=24), linked, D-alanine substituted + 24 Diphosphate | cytosol | - | UK1_RS16260 | -
TECA5SI15: isopentadecanoyl-lipoteichoic acid synthesis (n=24), linked, N-acetylglucosamine substituted | Isopentadecanoyllipoteichoic acid (n=24), linked, unsubstituted + 24 UDP-N-acetyl-alpha-D-glucosamine(2-) <=> 24 H+ + Isopentadecanoyllipoteichoic acid (n=24), linked, N-acetyl-D-glucosamine + 24 UDP | cytosol | 2.7.8.- | UK1_RS14380 | -
TECA1SI16: isohexadecanoyl-lipoteichoic acid synthesis (n=24), linked, unsubstituted | 24 CDPglycerol + Diglucosyl-1,2 diisohexadecanoylglycerol <=> 24 CMP + 24 H+ + Isohexadecanoyllipoteichoic acid (n=24), linked, unsubstituted | cytosol | 2.7.8.12 | UK1_RS14250 or UK1_RS15260 | -
TECA3SI16: Isohexadecanoyl-lipoteichoic acid synthesis n=24 unlinked D-alanine substituted | 24 D-alanine + 24 ATP + Isohexadecanoyllipoteichoic acid (n=24), linked, unsubstituted => 24 AMP + 24 H2O + Isohexadecanoyllipoteichoic acid (n=24), linked, D-alanine substituted + 24 Diphosphate | cytosol | - | UK1_RS16260 | -
TECA5SI16: isohexadecanoyl-lipoteichoic acid synthesis (n=24), linked, N-acetylglucosamine substituted | Isohexadecanoyllipoteichoic acid (n=24), linked, unsubstituted + 24 UDP-N-acetyl-alpha-D-glucosamine(2-) <=> 24 H+ + Isohexadecanoyllipoteichoic acid (n=24), linked, N-acetyl-D-glucosamine + 24 UDP | cytosol | 2.7.8.- | UK1_RS14380 | -
UAPGR: UDP-N-acetylenolpyruvoylglucosamine reductase | H+ + NADPH + UDP-N-acetyl-3-O-(1-carboxyvinyl)-D-glucosamine => NADP+ + UDP-N-acetylmuramate | cytosol | 1.1.1.158 | UK1_RS16200 | -
UAMAS: UDP-N-acetylmuramoyl-L-alanine synthetase | L-alanine + ATP + UDP-N-acetylmuramate => ADP + H+ + phosphate + UDP-N-acetylmuramoyl-L-alanine | cytosol | 6.3.2.8 | UK1_RS13305 | -
UAMAGS: UDP-N-acetylmuramoyl-L-alanyl-D-glutamate synthetase | ATP + D-Glutamate + UDP-N-acetylmuramoyl-L-alanine => ADP + H+ + phosphate + UDP-N-acetylmuramoyl-L-alanyl-D-glutamate | cytosol | 6.3.2.9 | UK1_RS08420 | -
UAAGDS: UDP-N-acetylmuramoyl-L-alanyl-D-glutamyl-meso-2,6-diaminopimelate synthetase | meso-2,6-Diaminoheptanedioate + ATP + UDP-N-acetylmuramoyl-L-alanyl-D-glutamate => ADP + H+ + phosphate + UDP-N-acetylmuramoyl-L-alanyl-D-gamma-glutamyl-meso-2,6-diaminopimelate | cytosol | 6.3.2.13 | - | -
UGMDDS: UDP-N-acetylmuramoyl-L-alanyl-D-glutamyl-meso-2,6-diaminopimeloyl-D-alanyl-D-alanine synthetase | D-Alanyl-D-alanine + ATP + UDP-N-acetylmuramoyl-L-alanyl-D-gamma-glutamyl-meso-2,6-diaminopimelate => ADP + H+ + phosphate + UDP-N-acetylmuramoyl-L-alanyl-D-glutamyl-meso-2,6-diaminopimeloyl-D-alanyl-D-alanine | cytosol | 6.3.2.15 | - | -
UDCPDPS: Undecaprenyl diphosphate synthase | Farnesyl diphosphate + 8 Isopentenyl diphosphate => 8 Diphosphate + Undecaprenyl diphosphate | cytosol | 2.5.1.31 | UK1_RS15270 | -